One subsystem of ProkkaHalomonasModel (EnuhBlaise/Halomonas-elongata-Genome-Scale-Model), a genome-scale metabolic model of an organism or community that the file does not name: 3 reactions and 5 genes.
The model file names no subsystems; reactions are grouped by the subsystem or pathway that their identifiers have in BiGG, VMH, KEGG or MetaCyc, so a group may be only a fragment of its pathway.

- ATP + N2-Formyl-N1-(5-phospho-D-ribosyl)glycinamide + L-Glutamine + H2O => ADP + 2-(Formamido)-N1-(5-phospho-D-ribosyl)acetamidine + L-Glutamate + 2 H+ + Phosphate in the cytosol. Phosphoribosylformylglycinamidine synthase (EC 6.3.5.3), encoded by JKPJFFLP_03402 and JKPJFFLP_03403 and JKPJFFLP_03404.
- ATP + 2-(Formamido)-N1-(5-phospho-D-ribosyl)acetamidine => ADP + 5-amino-1-(5-phospho-D-ribosyl)imidazole + H+ + Phosphate in the cytosol. Phosphoribosylaminoimidazole synthetase (EC 6.3.3.1), encoded by JKPJFFLP_03400.
- 2 H2O + O2 + Urate => Allantoin + CO2 + Hydrogen peroxide in the cytosol. Uricase (EC 1.7.3.3), encoded by JKPJFFLP_01055.

Genes: JKPJFFLP_03400, JKPJFFLP_03402, JKPJFFLP_03403, JKPJFFLP_03404, JKPJFFLP_01055

Subsystem: Nucleotides and nucleic acids